AGORA2 Bacillus subtilis subsp subtilis str BSP1: Pyruvate metabolism
Organism: Bacillus subtilis subsp subtilis str BSP1
16 reactions and 22 genes.

reaction | equation | compartment | EC | gene rule | PMID
AACGLYDH: aldehyde dehydrogenase (aminoacetaldehyde, nad[c]) | Aminoacetaldehyde + H2O + NAD+ <=> Glycine + 2 H+ + NADH | cytosol | 1.2.1.3 | A7A1_RS16795 or A7A1_RS01620 or A7A1_RS10380 or A7A1_RS01160 or A7A1_RS00630 | -
ACALD: acetaldehyde dehydrogenase (acetylating) | Acetaldehyde + CoA + NAD+ <=> Acetyl-CoA + H+ + NADH | cytosol | 1.2.1.10 | - | -
ACCOACL: Acetyl-CoA:carbon-dioxide ligase (ADP-forming) | Acetyl-CoA + Carboxybiotin-carboxyl-carrier protein => Holocarboxylase (biotin covalent bound to Lys residue of apoC) + Malonyl-CoA | cytosol | 6.4.1.2 | (A7A1_RS08920 or A7A1_RS06340) and (A7A1_RS06335 or A7A1_RS08920) | -
PTAr: phosphotransacetylase | Acetyl-CoA + phosphate <=> Acetyl phosphate + CoA | cytosol | 2.3.1.8 | A7A1_RS01775 | -
ACKr: acetate kinase | Acetate + ATP <=> Acetyl phosphate + ADP | cytosol | 2.7.2.1 | A7A1_RS06190 | -
ACYP_2: acylphosphatase (2) | Acetyl phosphate + H2O => Acetate + H+ + phosphate | cytosol | 3.6.1.7 | A7A1_RS16640 | -
AKGS: 2-Oxogluterate synthase | CO2 + NADH + Succinyl-CoA => 2-Oxoglutarate + CoA + NAD+ | cytosol | 1.2.4.2, 1.8.1.4, 2.3.1.61 | A7A1_RS10355 | -
ALCD19: alcohol dehydrogenase (glycerol) | D-Glyceraldehyde + H+ + NADH <=> Glycerol + NAD+ | cytosol | 1.1.1.1 | A7A1_RS10885 or A7A1_RS07520 or A7A1_RS07495 | -
ALCD4: alcohol dehydrogenase (butanol) | butanol + NAD+ <=> Butanal + H+ + NADH | cytosol | 1.1.1.- | unknown gene and (A7A1_RS05105 or A7A1_RS05110) | -
LCADi: Lactaldehyde Dehydrogenase | H2O + (S)-lactaldehyde + NAD+ => 2 H+ + L-lactate + NADH | cytosol | 1.2.1.22 | A7A1_RS05190 and A7A1_RS05190 | -
L_LACD: L-Lactate dehydrogenase, irreversible | 2 Ferricytochrome c + L-lactate => 2 Ferrocytochrome C + 2 H+ + Pyruvate | cytosol | - | A7A1_RS19025 | -
POX: pyruvate oxidase | H2O + Pyruvate + Ubiquinone-8 => Acetate + CO2 + Ubiquinol-8 | cytosol | 1.2.2.2 | A7A1_RS18335 | -
L_LACD2: L-Lactate dehydrogenase (ubiquinone) | L-lactate + Ubiquinone-8 => Pyruvate + Ubiquinol-8 | cytosol | 1.1.2.3 | A7A1_RS19025 | -
L_LACD3: L-Lactate dehydrogenase (menaquinone) | L-lactate + Menaquinone 8 => Menaquinol 8 + Pyruvate | cytosol | 1.1.2.3 | A7A1_RS19025 | -
ME2: Malic Enzyme (NADP) | L-malate + NADP+ => CO2 + NADPH + Pyruvate | cytosol | 1.1.1.40 | A7A1_RS06330 | -
MGSA: Methylglyoxal Synthase | Dihydroxyacetone phosphate => methylglyoxal + phosphate | cytosol | 4.2.3.3 | A7A1_RS09670 | -